One subsystem of th1_transposed_filled_constrained (YahyaFarooqi/AntiGEM), a genome-scale metabolic model of Bacillus subtilis subsp. subtilis str. 168: 6 reactions and 10 genes.
The model file names no subsystems; reactions are grouped by the subsystem or pathway that their identifiers have in BiGG, VMH, KEGG or MetaCyc, so a group may be only a fragment of its pathway.

1. Pyruvate dehydrogenase, EC 1.8.1.4, 1.2.1.51, 1.2.4.1, 2.3.1.12
   CoA + NAD+ + Pyruvate -> Acetyl-CoA + CO2 + NADH  (cytosol)
   Genes: pdhA [BSU14580] and pdhB [BSU14590] and pdhC [BSU14600] and pdhD [BSU14610]
   Rhea 28043, 28045; KEGG R00209; MetaNetX MNXR102425

2. Phosphofructokinase, EC 2.7.1.11
   ATP + D-Fructose 6-phosphate -> ADP + D-Fructose 1,6-bisphosphate + H+  (cytosol)
   Genes: pfkA [BSU29190]
   Rhea 16111, 16109; MetaNetX MNXR102507

3. Fructose-bisphosphate aldolase, EC 4.1.2.13
   D-Fructose 1,6-bisphosphate <-> Dihydroxyacetone phosphate + Glyceraldehyde 3-phosphate  (cytosol)
   Genes: iolJ [BSU39670] or fbaA [BSU37120]
   Rhea 14729, 14732; KEGG R01068; MetaNetX MNXR99459

4. Triose-phosphate isomerase, EC 5.3.1.1
   Dihydroxyacetone phosphate <-> Glyceraldehyde 3-phosphate  (cytosol)
   Genes: tpiA [BSU33920]
   Rhea 18587, 18588; KEGG R01015; MetaNetX MNXR104918

5. Glyceraldehyde-3-phosphate dehydrogenase, EC 1.2.1.12, 1.2.1.59
   Glyceraldehyde 3-phosphate + NAD+ + Phosphate -> 3-Phospho-D-glyceroyl phosphate + H+ + NADH  (cytosol)
   Genes: gapA [BSU33940]
   Rhea 10303, 10300; KEGG R01061; MetaNetX MNXR100040

6. Phosphoglycerate kinase, EC 2.7.2.3
   3-Phospho-D-glycerate + ATP <-> 3-Phospho-D-glyceroyl phosphate + ADP  (cytosol)
   Genes: pgk [BSU33930]
   Rhea 14801, 14804; KEGG R01512; MetaNetX MNXR102538

Subsystem: Glycolysis / Gluconeogenesis